Pathway: Arginine biosynthesis - Salmonella enterica subsp. enterica serovar Choleraesuis
KEGG pathway sec00220
Organism: Salmonella enterica subsp. enterica serovar Choleraesuis (Prokaryotes > Bacteria > Enterobacteria > Salmonella)
The steps and any description are KEGG's general ones. This genome's genes are matched to them by orthology.
Class: Metabolism > Amino acid metabolism

Ornithine biosynthesis, glutamate => ornithine (module M00028, complete in this genome):
(1) L-Glutamate => N-Acetyl-L-glutamate. Acetyl-CoA + L-Glutamate <=> CoA + N-Acetyl-L-glutamate (R00259, EC 2.3.1.1). Catalysed by amino-acid N-acetyltransferase: argA (SCH_2930).
(2) N-Acetyl-L-glutamate => N-Acetyl-L-glutamate 5-phosphate. ATP + N-Acetyl-L-glutamate <=> ADP + N-Acetyl-L-glutamate 5-phosphate (R02649, EC 2.7.2.8). Catalysed by acetylglutamate kinase: argB (SCH_4012).
(3) N-Acetyl-L-glutamate 5-phosphate => N-Acetyl-L-glutamate 5-semialdehyde. N-Acetyl-L-glutamate 5-semialdehyde + Orthophosphate + NADP+ <=> N-Acetyl-L-glutamate 5-phosphate + NADPH + H+ (R03443, EC 1.2.1.38). Catalysed by N-acetyl-gamma-glutamyl-phosphate reductase: argC (SCH_4011).
(4) N-Acetyl-L-glutamate 5-semialdehyde => N-Acetylornithine. N-Acetylornithine + 2-Oxoglutarate <=> N-Acetyl-L-glutamate 5-semialdehyde + L-Glutamate (R02283, EC 2.6.1.11). Catalysed by acetylornithine/N-succinyldiaminopimelate aminotransferase: argD (SCH_3402).
(5) N-Acetylornithine => L-Ornithine. N-Acetylornithine + H2O <=> Acetate + L-Ornithine (R00669, EC 3.5.1.16). Catalysed by acetylornithine deacetylase: argE (SCH_4010).

Arginine biosynthesis, ornithine => arginine (module M00844, complete in this genome):
(1) Carbamoyl phosphate + L-Ornithine => L-Citrulline. Carbamoyl phosphate + L-Ornithine <=> Orthophosphate + L-Citrulline (R01398, EC 2.1.3.3). Catalysed by ornithine carbamoyltransferase: otcC (SCH_4319), argI (SCH_4324).
(2) L-Citrulline + L-Aspartate => N-(L-Arginino)succinate. ATP + L-Citrulline + L-Aspartate <=> AMP + Diphosphate + N-(L-Arginino)succinate (R01954, EC 6.3.4.5). Catalysed by argininosuccinate synthase: argG (SCH_3231).
(3) N-(L-Arginino)succinate => L-Arginine + Fumarate. N-(L-Arginino)succinate <=> Fumarate + L-Arginine (R01086, EC 4.3.2.1). Catalysed by argininosuccinate lyase: argH (SCH_4013).

Ornithine-ammonia cycle (module M00978, partly present):
(1) Ammonia => L-Glutamine. ATP + L-Glutamate + Ammonia <=> ADP + Orthophosphate + L-Glutamine (R00253, EC 6.3.1.2). Catalysed by glutamine synthetase: glnA (SCH_3899).
(2) L-Glutamine => Carbamoyl phosphate. 2 ATP + L-Glutamine + HCO3- + H2O <=> 2 ADP + Orthophosphate + L-Glutamate + Carbamoyl phosphate (R00575, EC 6.3.5.5). Catalysed by carbamoyl-phosphate synthase large subunit: carB (SCH_0061); carbamoyl-phosphate synthase small subunit: carA (SCH_0060).
(3) Carbamoyl phosphate => L-Citrulline. Reaction R01398 (otcC, argI), as in step 1 of module M00844.
(4) L-Citrulline => N-(L-Arginino)succinate. Reaction R01954 (argG), as in step 2 of module M00844.
(5) N-(L-Arginino)succinate => L-Arginine. Reaction R01086 (argH), as in step 3 of module M00844.
(6) L-Arginine => CO2 + Ammonia. Reaction R13308. No gene is listed for this step.

Further reactions:
- N-Acetyl-L-citrulline => L-Citrulline. N-Acetyl-L-citrulline + H2O <=> Acetate + L-Citrulline (R09107, EC 3.5.1.16). Catalysed by acetylornithine deacetylase: argE.
- L-Glutamate <=> Ammonia. L-Glutamate + NAD+ + H2O <=> 2-Oxoglutarate + Ammonia + NADH + H+ (R00243, EC 1.4.1.3). Catalysed by glutamate dehydrogenase (NAD(P)+): gdh (SCH_1788).
- Ammonia <=> Carbamoyl phosphate. ATP + Ammonia + HCO3- <=> ADP + Carbamoyl phosphate + H2O (R00150, EC 2.7.2.2). Catalysed by carbamate kinase: arcC (SCH_0571), arcC (SCH_4320).
- L-Glutamate <=> Ammonia. L-Glutamate + NADP+ + H2O <=> 2-Oxoglutarate + Ammonia + NADPH + H+ (R00248, EC 1.4.1.3, 1.4.1.4). Catalysed by glutamate dehydrogenase (NAD(P)+): gdh; glutamate dehydrogenase (NADP+): gdhA (SCH_1321).
- L-Arginine <=> L-Citrulline. L-Arginine + H2O <=> L-Citrulline + Ammonia (R00552, EC 3.5.3.6). Catalysed by arginine deiminase: adi (SCH_4321).
- L-Glutamine => Ammonia. L-Glutamine + H2O <=> L-Glutamate + Ammonia (R00256, EC 3.5.1.2, 6.3.5.5). Catalysed by glutaminase: yneH (SCH_1542); carbamoyl-phosphate synthase large subunit: carB; carbamoyl-phosphate synthase small subunit: carA.
- 2-Oxoglutarate => L-Glutamate. L-Alanine + 2-Oxoglutarate <=> Pyruvate + L-Glutamate (R00258, EC 2.6.1.2). Catalysed by alanine-synthesizing transaminase: yfbQ (SCH_2332).
- 2-Oxoglutarate => L-Glutamate. L-Aspartate + 2-Oxoglutarate <=> Oxaloacetate + L-Glutamate (R00355, EC 2.6.1.1). Catalysed by aspartate aminotransferase: aspC (SCH_0955).

Modules complete in this genome:
- Ornithine biosynthesis, glutamate => ornithine (M00028)
- Arginine biosynthesis, ornithine => arginine (M00844)
